One subsystem of Lactobacillus plantarum strain FlyG8.1.1 (Tjmoutinho/Lactobacillus), a genome-scale metabolic model of Lactiplantibacillus plantarum: 21 reactions and 29 genes.
The model file names no subsystems; reactions are grouped by the subsystem or pathway that their identifiers have in BiGG, VMH, KEGG or MetaCyc, so a group may be only a fragment of its pathway.

reaction | equation | compartment | EC | gene rule | PMID
ATP:L-aspartate 4-phosphotransferase | ATP + L-Aspartate <-> ADP + 4-Phospho-L-aspartate | cytosol | 2.7.2.4 | (1590_._604_._peg_._2323 or 1590_._604_._peg_._2884) or 1590_._604_._peg_._1924 | -
L-Aspartate-4-semialdehyde:NADP+ oxidoreductase (phosphorylating) | NADPH + H+ + 4-Phospho-L-aspartate -> NADP + Phosphate + L-Aspartate4-semialdehyde | cytosol | 1.2.1.11 | 1590_._604_._peg_._2112 or 1590_._604_._peg_._2112 | -
L-Homoserine:NAD+ oxidoreductase | NAD + L-Homoserine <-> NADH + H+ + L-Aspartate4-semialdehyde | cytosol | 1.1.1.3 | (1590_._604_._peg_._1128 or 1590_._604_._peg_._2344) or (1590_._604_._peg_._1128 or 1590_._604_._peg_._2344) | -
L-Homoserine:NADP+ oxidoreductase | NADP + L-Homoserine <-> NADPH + H+ + L-Aspartate4-semialdehyde | cytosol | 1.1.1.3 | (1590_._604_._peg_._1128 or 1590_._604_._peg_._2344) or (1590_._604_._peg_._1128 or 1590_._604_._peg_._2344) | -
ATP:(R)-glycerate 3-phosphotransferase | ATP + Glycerate <-> ADP + H+ + 3-Phosphoglycerate | cytosol | 2.7.1.31 | 1590_._604_._peg_._774 | -
3-Phospho-D-glycerate:NAD+ 2-oxidoreductase | NAD + 3-Phosphoglycerate <-> NADH + H+ + 3-Phosphonooxypyruvate | cytosol | 1.1.1.95 | 1590_._604_._peg_._1500 or 1590_._604_._peg_._3078 | -
3-Phosphoserine:2-oxoglutarate aminotransferase | 2-Oxoglutarate + phosphoserine <-> L-Glutamate + 3-Phosphonooxypyruvate | cytosol | 2.6.1.52 | 1590_._604_._peg_._1501 | -
D-Glycerate:NADP+ 2-oxidoreductase | NADP + Glycerate <-> NADPH + H+ + Hydroxypyruvate | cytosol | 1.1.1.79, 1.1.1.81 | 1590_._604_._peg_._624 or 1590_._604_._peg_._624 | -
D-Glycerate:NAD+ 2-oxidoreductase | NAD + Glycerate <-> NADH + H+ + Hydroxypyruvate | cytosol | 1.1.1.26, 1.1.1.29, 1.1.1.81 | 1590_._604_._peg_._624 or 1590_._604_._peg_._624 or 1590_._604_._peg_._624 | -
ATP:L-homoserine O-phosphotransferase | ATP + L-Homoserine <-> ADP + H+ + O-Phospho-L-homoserine | cytosol | 2.7.1.39 | 1590_._604_._peg_._1127 | -
O-phospho-L-homoserine phosphate-lyase (adding water;L-threonine-forming) | H2O + O-Phospho-L-homoserine -> Phosphate + L-Threonine | cytosol | 4.2.3.1, 4.2.99.2 | 1590_._604_._peg_._3106 | -
L-Arginine:glycine amidinotransferase | Glycine + L-Arginine <-> Ornithine + Glycocyamine | cytosol | 2.1.4.1 | 1590_._604_._peg_._2253 | -
rxn12191 | NADP + Choline <-> NADPH + H+ + Betaine aldehyde | cytosol | 1.1.1.-, 1.1.1.1 | 1590_._604_._peg_._1614 or 1590_._604_._peg_._220 or 1590_._604_._peg_._2693 or 1590_._604_._peg_._2963 or 1590_._604_._peg_._3335 | -
choline dehydrogenase | NAD + Choline <-> NADH + H+ + Betaine aldehyde | cytosol | 1.1.1.1 | 1590_._604_._peg_._1614 or 1590_._604_._peg_._220 or 1590_._604_._peg_._2693 or 1590_._604_._peg_._2963 or 1590_._604_._peg_._3335 | -
L-cystathionine cysteine-lyase (deaminating; 2-oxobutanoate-forming) | H2O + Cystathionine -> NH3 + L-Cysteine + 2-Oxobutyrate | cytosol | 4.4.1.1 | 1590_._604_._peg_._1541 | -
L-serine hydro-lyase (adding hydrogen sulfide, L-cysteine-forming) | L-Serine + H+ + H2S <-> H2O + L-Cysteine | cytosol | 4.2.1.22 | 1590_._604_._peg_._1542 | -
D-serine ammonia-lyase | D-Serine -> NH3 + Pyruvate | cytosol | 4.3.1.18 | 1590_._604_._peg_._3091 | -
L-serine ammonia-lyase | L-Serine -> NH3 + Pyruvate | cytosol | 4.2.1.13, 4.3.1.17, 4.3.1.19 | 1590_._604_._peg_._1967 and 1590_._604_._peg_._1968 | -
5,10-Methylenetetrahydrofolate:glycine hydroxymethyltransferase | H2O + Glycine + 5-10-Methylenetetrahydrofolate <-> L-Serine + Tetrahydrofolate | cytosol | 2.1.2.1 | 1590_._604_._peg_._496 | -
L-serine hydro-lyase [adding 1-C-(indol-3-yl)glycerol 3-phosphate; L-tryptophan and glyceraldehyde-3-phosphate-forming] | L-Serine + Indoleglycerol phosphate -> H2O + L-Tryptophan + Glyceraldehyde3-phosphate | cytosol | 4.2.1.20 | 1590_._604_._peg_._226 and 1590_._604_._peg_._227 | -
S-aminomethyldihydrolipoylprotein:(6S)-tetrahydrofolate aminomethyltransferase (ammonia-forming) | Tetrahydrofolate + S-Aminomethyldihydrolipoylprotein -> NH3 + 5-10-Methylenetetrahydrofolate + Dihydrolipolprotein | cytosol | 2.1.2.10 | 1590_._604_._peg_._3141 or 1590_._604_._peg_._3142 | -

Genes: 1590_._604_._peg_._1967, 1590_._604_._peg_._1968, 1590_._604_._peg_._2323, 1590_._604_._peg_._2884, 1590_._604_._peg_._1924, 1590_._604_._peg_._774, 1590_._604_._peg_._496, 1590_._604_._peg_._1128, 1590_._604_._peg_._2344, 1590_._604_._peg_._2112, 1590_._604_._peg_._624, 1590_._604_._peg_._1127, 1590_._604_._peg_._2253, 1590_._604_._peg_._1614, 1590_._604_._peg_._220, 1590_._604_._peg_._2693, 1590_._604_._peg_._2963, 1590_._604_._peg_._3335, 1590_._604_._peg_._3106, 1590_._604_._peg_._1542, 1590_._604_._peg_._1500, 1590_._604_._peg_._3078, 1590_._604_._peg_._3141, 1590_._604_._peg_._3142, 1590_._604_._peg_._1541, 1590_._604_._peg_._3091, 1590_._604_._peg_._226, 1590_._604_._peg_._227, 1590_._604_._peg_._1501

Subsystem: Glycine, serine and threonine metabolism